One subsystem of SRR9275203.asm1 (Gibbons-Lab/2021_microbiome_course_data), a genome-scale metabolic model of an organism or community that the file does not name: 12 reactions and 13 genes.
The model file names no subsystems; reactions are grouped by the subsystem or pathway that their identifiers have in BiGG, VMH, KEGG or MetaCyc, so a group may be only a fragment of its pathway.

reaction | equation | compartment | EC | gene rule | PMID
Acetate kinase | Acetate + ATP ⇌ Acetyl phosphate + ADP | cytosol | 2.7.2.1, 2.7.2.15 | k141_38_145 or k141_48_132 | -
Phosphotransacetylase | Acetyl-CoA + Phosphate ⇌ Acetyl phosphate + Coenzyme A | cytosol | 2.3.1.8 | k141_48_133 | -
Aldose reductase (acetol) | Acetol cytosol + H+ + Nicotinamide adenine dinucleotide phosphate - reduced → (S)-Propane-1,2-diol + Nicotinamide adenine dinucleotide phosphate | cytosol | - | k141_30_85 or k141_40_18 or k141_52_203 | -
Lactate racemase | L-Lactate ⇌ D-Lactate | cytosol | 5.1.2.1 | k141_52_153 | -
D-lactate dehydrogenase | D-Lactate + Nicotinamide adenine dinucleotide ⇌ H+ + Nicotinamide adenine dinucleotide - reduced + Pyruvate | cytosol | 1.1.1.28 | k141_30_74 | -
Pyruvate formate lyase | Coenzyme A + Pyruvate → Acetyl-CoA + Formate | cytosol | 2.3.1.54 | k141_29_47 or k141_29_48 or k141_67_14 or (k141_29_47 and k141_29_48) | -
Acetaldehyde dehydrogenase (acetylating) | Acetaldehyde + Coenzyme A + Nicotinamide adenine dinucleotide ⇌ Acetyl-CoA + H+ + Nicotinamide adenine dinucleotide - reduced | cytosol | 1.2.1.10 | k141_30_85 | -
Succinyl-CoA:acetate CoA transferase | Acetate + Succinyl-CoA ⇌ Acetyl-CoA + Succinate | cytosol | 2.8.3.18 | - | -
Pyruvate flavodoxin oxidoreductase | Coenzyme A + Flavodoxin (oxidized) - obsolete + H+ + Pyruvate → Acetyl-CoA + CO2 + Flavodoxin (reduced) - obsolete | cytosol | 1.2.7.-, 1.2.7.1 | - | -
Sodium transport out via ABC system | ATP [cytosol] + H2O [cytosol] + Sodium [cytosol] → ADP [cytosol] + H+ [cytosol] + Sodium [extracellular space] + Phosphate [cytosol] | several | 3.6.3.15, 3.6.3.7 | k141_52_78 | -
Alcohol dehydrogenase  reverse rxn  acetaldehyde   ethanol | Acetaldehyde + H+ + Nicotinamide adenine dinucleotide - reduced ⇌ Ethanol + Nicotinamide adenine dinucleotide | cytosol | 1.1.1.1, 1.1.1.71 | k141_38_272 | -
Alcohol dehydrogenase (ethanol) | Ethanol + Nicotinamide adenine dinucleotide ⇌ Acetaldehyde + H+ + Nicotinamide adenine dinucleotide - reduced | cytosol | 1.1.1.1, 1.1.1.71 | k141_30_85 or k141_38_272 | -

Genes: k141_30_85, k141_38_145, k141_48_132, k141_38_272, k141_40_18, k141_52_203, k141_30_74, k141_52_153, k141_52_78, k141_29_47, k141_29_48, k141_67_14, k141_48_133

Subsystem: Pyruvate metabolism